EintestinalisATCC50506 (maureencarey/paradigm): Methylglyoxal Metabolism
Organism: an organism or community that the file does not name
3 reactions and 2 genes.
The model file names no subsystems; reactions are grouped by the subsystem or pathway that their identifiers have in BiGG, VMH, KEGG or MetaCyc, so a group may be only a fragment of its pathway.

1. L-Lactaldehyde:NADP+ 1-oxidoreductase (LALDO3), EC 1.2.1.49, 1.1.1.283
   H+ + Methylglyoxal + NADPH → L-Lactaldehyde + NADP+  (cytosol)
   Genes: Eint_010880-t26_1-p1

2. Hydroxyacylglutathione hydrolase (GLYOX), EC 3.1.2.6
   H2O + (R)-S-Lactoylglutathione → Reduced glutathione + H+ + D-Lactate  (cytosol)
   Genes: Eint_020530-t26_1-p1

3. Aldose reductase (methylglyoxal) (ALR2), EC 1.1.1.-
   H+ + Methylglyoxal + NADPH → Acetol cytosol + NADP+  (cytosol)
   Genes: Eint_010880-t26_1-p1

Genes: Eint_010880-t26_1-p1, Eint_020530-t26_1-p1